Cardiolipin Biosynthesis CL(10:0/11:0/16:0/18:2(9Z,11Z)) (SMP0176020, PW177712)

Organism: Homo sapiens
Category: Metabolite Pathway / Metabolic

Description
Cardiolipin (CL) is an important component of the inner mitochondrial membrane where it constitutes about 20% of the total lipid composition. It is essential for the optimal function of numerous enzymes that are involved in mitochondrial energy metabolism (Wikipedia). Cardiolipin biosynthesis occurs mainly in the mitochondria, but there also exists an alternative synthesis route for CDP-diacylglycerol that takes place in the endoplasmic reticulum. This second route may supplement this pathway. All membrane-localized enzymes are coloured dark green in the image. First, dihydroxyacetone phosphate (or glycerone phosphate) from glycolysis is used by the cytosolic enzyme glycerol-3-phosphate dehydrogenase [NAD(+)] to synthesize sn-glycerol 3-phosphate. Second, the mitochondrial outer membrane enzyme glycerol-3-phosphate acyltransferase esterifies an acyl-group to the sn-1 position of sn-glycerol 3-phosphate to form 1-acyl-sn-glycerol 3-phosphate (lysophosphatidic acid or LPA). Third, the enzyme 1-acyl-sn-glycerol-3-phosphate acyltransferase converts LPA into phosphatidic acid (PA or 1,2-diacyl-sn-glycerol 3-phosphate) by esterifying an acyl-group to the sn-2 position of the glycerol backbone. PA is then transferred to the inner mitochondrial membrane to continue cardiolipin synthesis. Fourth, magnesium-dependent phosphatidate cytidylyltransferase catalyzes the conversion of PA into CDP-diacylglycerol. Fifth, CDP-diacylglycerol--glycerol-3-phosphate 3-phosphatidyltransferase synthesizes phosphatidylglycerophosphate (PGP). Sixth, phosphatidylglycerophosphatase and protein-tyrosine phosphatase dephosphorylates PGP to form phosphatidylglycerol (PG). Last, cardiolipin synthase catalyzes the synthesis of cardiolipin by transferring a phosphatidyl group from a second CDP-diacylglycerol to PG. It requires a divalent metal cation cofactor.

Reactions among these elements
1. Dihydroxyacetone phosphate + NADH => Glycerol 3-phosphate + NAD; catalyst: Glycerol-3-phosphate dehydrogenase [NAD(+)], cytoplasmic (GPD1)
2. Decanoyl-CoA + Glycerol 3-phosphate => Coenzyme A + LysoPA(10:0/0:0); catalyst: Glycerol-3-phosphate acyltransferase (GPAM), glycerol-3-phosphate acyltransferase

Proteins
Glycerol-3-phosphate dehydrogenase [NAD(+)], cytoplasmic (GPD1, P21695); 1-Acyl-sn-glycerol-3-phosphate acyltransferase epsilon (AGPAT5, Q9NUQ2); Phosphatidate cytidylyltransferase 2 (CDS2, O95674); CDP-diacylglycerol--glycerol-3-phosphate 3-phosphatidyltransferase, mitochondrial (PGS1, Q32NB8); Phosphatidylglycerophosphatase and protein-tyrosine phosphatase 1 (PTPMT1, Q8WUK0); Cardiolipin synthase (CRLS1, Q9UJA2); Glycerol-3-phosphate acyltransferase

Genes in the diagram
GPAM

Metabolites
Coenzyme A; Cytidine monophosphate; Cytidine triphosphate; Decanoyl-CoA; Dihydroxyacetone phosphate; Glycerol 3-phosphate; Hydrogen Ion; LysoPA(10:0/0:0); NAD; NADH; PG(16:0/16:0); Phosphate; Pyrophosphate; Undecanoyl-CoA; Water

References
PMID 16678169, PMID 21173190, PMID 22409430, PMID 18238778, PMID 16460752, PMID 24549054, PMID 7772607, PMID 14702039, PMID 17974005